Glutathione metabolism in Staphylococcus aureus (strain JH9)
Subsystem of Path2Models BMID000000141412, a genome-scale metabolic model of Staphylococcus aureus (strain JH9). It holds 9 reactions and 9 genes.
The model assigns no subsystems; reactions are grouped by the KEGG pathway of their KEGG reaction, so a group may be only a fragment of its pathway. Arrows are two-way because the pipeline did not curate directions.

1. 6-phospho-D-gluconate:NADP+ 2-oxidoreductase (decarboxylating), EC 1.1.1.-, 1.1.1.44
   CO(2) + D-ribulose 5-phosphate(2-) + NADPH ⇌ 6-phosphonatooxy-D-gluconate + NADP(+)  (intracellular)
   Genes: SaurJH9_1569 or SaurJH9_2765
   KEGG R01528

2. D-glucose-6-phosphate:NADP+ 1-oxidoreductase, EC 1.1.1.49
   H(+) + 6-O-phosphono-D-glucono-1,5-lactone + NADPH ⇌ NADP(+) + beta-D-glucose 6-phosphate(2-)  (intracellular)
   Genes: SaurJH9_1562 or SaurJH9_2764
   KEGG R00835, R02736

3. Isocitrate:NADP+ oxidoreductase (decarboxylating), EC 1.1.1.42
   CO(2) + 2-oxoglutarate + NADPH ⇌ NADP(+) + isocitrate(3-)  (intracellular)
   Genes: SaurJH9_1751
   KEGG R00267

4. (5-Glutamyl)-peptide:amino-acid 5-glutamyltransferase, EC 2.3.2.2
   H2O + R-S-Glutathione ⇌ H(+) + R-S-Cysteinylglycine + L-glutamate  (intracellular)
   Genes: SaurJH9_0194
   KEGG R03916

5. R04951, EC 3.4.11.1, 3.4.11.2, 3.4.11.23, 3.4.13.-
   H2O + R-S-Cysteinylglycine ⇌ S-alkyl-L-cysteine + glycine  (intracellular)
   Genes: SaurJH9_0942
   KEGG R04951

6. L-cysteinylglycine dipeptidase, EC 3.4.11.1, 3.4.11.2, 3.4.11.23, 3.4.13.-, 3.4.13.18, 3.4.13.3
   H2O + L-cysteinylglycine ⇌ glycine + L-cysteine zwitterion  (intracellular)
   Genes: SaurJH9_0942
   KEGG R00899

7. glutathione gamma-glutamylaminopeptidase, EC 2.3.2.2, 3.4.11.4, 3.4.19.13
   H2O + glutathione ⇌ L-cysteinylglycine + L-glutamate  (intracellular)
   Genes: SaurJH9_0194
   KEGG R00494

8. glutathione:L-amino-acid 5-glutamyltransferase, EC 2.3.2.2
   H(+) + an L-amino acid + glutathione ⇌ 5-L-glutamyl amino acid + L-cysteinylglycine  (intracellular)
   Genes: SaurJH9_0194
   KEGG R01262

9. glutathione:hydrogen-peroxide oxidoreductase, EC 1.11.1.9
   hydrogen peroxide + 2 glutathione ⇌ glutathione disulfide(2-) + 2 H2O  (intracellular)
   Genes: SaurJH9_1364 or SaurJH9_2644
   KEGG R00274

Genes: SaurJH9_1569, SaurJH9_2765, SaurJH9_1562, SaurJH9_2764, SaurJH9_0194, SaurJH9_1364, SaurJH9_2644, SaurJH9_1751, SaurJH9_0942